1580.66 (emmamglass/ProbioticsAndWomensHealth): Vitamin B6 metabolism
Organism: Levilactobacillus brevis
6 reactions and 6 genes.
The model file names no subsystems; reactions are grouped by the subsystem or pathway that their identifiers have in BiGG, VMH, KEGG or MetaCyc, so a group may be only a fragment of its pathway.
The model names genes by KEGG entries, such as lbr:LVIS_2152. These are probably homologs, not this organism's own genes.

- Pyridoxol + ATP ⇌ Pyridoxine phosphate + ADP + H+ in the cytosol. 2.7.1.35 (Plastidal) (EC 2.7.1.-), encoded by lbr:LVIS_2152.
- PM + ATP ⇌ Pyridoxamine phosphate + ADP + H+ in the cytosol. 2.7.1.35 (Plastidal), encoded by lbr:LVIS_2152.
- NADP + Pyridoxol ⇌ NADPH + H+ + Pyridoxal in the cytosol. PYRIDOXINE-4-DEHYDROGENASE-RXN (EC 1.1.1.65), encoded by lbr:LVIS_0099 or mup:A0256_12460 or bur:Bcep18194_B2855 or gba:J421_0323.
- Pyridoxal + ATP ⇌ Pyridoxal phosphate + ADP + H+ in the cytosol. Rxnbwi-11.D (EC 2.7.1.35), encoded by lbr:LVIS_2152.
- 4-(Phosphonooxy)-threonine + NAD ⇌ 2-Amino-3-oxo-4-phosphonooxybutyrate + NADH + H+ in the cytosol. NAD-dependent threonine 4-phosphate dehydrogenase (EC 1.1.1.262), encoded by rhj:HZY79_12550.
- H+ + 2-Amino-3-oxo-4-phosphonooxybutyrate → 3-Amino-2-oxopropyl phosphate + CO2 in the cytosol. rxn05116, encoded by rhj:HZY79_12550.